Carbohydrates and related molecules in Limosilactobacillus reuteri
Subsystem of Lreu_draft_3 (Lactobacillus_reuteri_MM41A_GEM), a genome-scale metabolic model of Limosilactobacillus reuteri. It holds 4 reactions and 3 genes.
The model file names no subsystems; reactions are grouped by the subsystem or pathway that their identifiers have in BiGG, VMH, KEGG or MetaCyc, so a group may be only a fragment of its pathway.

- L-Glyceraldehyde + H+ + NADPH <-> Glycerol + NADP+ in the cytosol. alcohol dehydrogenase (L-glyceraldehyde to glycerol, NADP) (EC 1.1.1.372), encoded by MBLCLPDI_02098.
- L-Arabinose + H+ + NADPH <-> L-Arabinitol + NADP+ in the cytosol. arabinose reductase (EC 1.1.1.2, 1.1.1.21), encoded by MBLCLPDI_02098.
- 2 D-Glucose 1-phosphate -> D-Glucose 1,6-bisphosphate + D-Glucose in the cytosol. glucose-1-phosphate phosphodismutase, encoded by MBLCLPDI_00060.
- Beta D glucose 6 phosphate <-> Beta D Glucose 1 phosphate in the cytosol. B phosphoglucomutase (EC 5.4.2.6), encoded by MBLCLPDI_00060 or lp_0066_missing.

Genes: MBLCLPDI_02098, MBLCLPDI_00060, lp_0066_missing